# Lysine degradation - Rhodoferax sp. AJA081-3
KEGG pathway rhoa00310
Organism: Rhodoferax sp. AJA081-3 (Prokaryotes > Bacteria > Betaproteobacteria > Rhodoferax)
Projected from a reference pathway through KEGG orthologs, so not all of it need apply to this organism.
Class: Metabolism > Amino acid metabolism

Reactions
* 5-Oxopentanoate <=> Glutarate. 5-Oxopentanoate + NAD+ + H2O <=> Glutarate + NADH + H+ (R02401, EC 1.2.1.20). Catalysed by succinate-semialdehyde dehydrogenase / glutarate-semialdehyde dehydrogenase: HZ993_06010.
* Glutarate => Glutaryl-CoA. Glutarate + Succinyl-CoA <=> Glutaryl-CoA + Succinate (R13035, EC 2.8.3.-). Catalysed by glutaryl-CoA transferase: HZ993_14085.
* Glutaryl-CoA => Crotonoyl-CoA. Glutaryl-CoA + Electron-transferring flavoprotein <=> Crotonoyl-CoA + Reduced electron-transferring flavoprotein + CO2 (R02488, EC 1.3.8.6). Catalysed by glutaryl-CoA dehydrogenase: HZ993_14080.
* Crotonoyl-CoA => (S)-3-Hydroxybutanoyl-CoA. (S)-3-Hydroxybutanoyl-CoA <=> Crotonoyl-CoA + H2O (R03026, EC 4.2.1.17). Catalysed by enoyl-CoA hydratase: HZ993_19265; 3-hydroxyacyl-CoA dehydrogenase / enoyl-CoA hydratase / 3-hydroxybutyryl-CoA epimerase: HZ993_01510.
* (S)-3-Hydroxybutanoyl-CoA <=> Acetoacetyl-CoA. (S)-3-Hydroxybutanoyl-CoA + NAD+ <=> Acetoacetyl-CoA + NADH + H+ (R01975, EC 1.1.1.35). Catalysed by 3-hydroxyacyl-CoA dehydrogenase / enoyl-CoA hydratase / 3-hydroxybutyryl-CoA epimerase: HZ993_01510.
* Acetoacetyl-CoA => Acetyl-CoA. 2 Acetyl-CoA <=> CoA + Acetoacetyl-CoA (R00238, EC 2.3.1.9). Catalysed by acetyl-CoA C-acetyltransferase: HZ993_01515, HZ993_03495, HZ993_03925, HZ993_09015, HZ993_10515, HZ993_17680, HZ993_23120.
* L-2-Aminoadipate 6-semialdehyde <=> L-2-Aminoadipate (R13037). Catalysed by L-aminoadipate-semialdehyde dehydrogenase: HZ993_20165.
* [Dihydrolipoyllysine-residue succinyltransferase] S-glutaryldihydrolipoyllysine => Glutaryl-CoA. Glutaryl-CoA + Enzyme N6-(dihydrolipoyl)lysine <=> CoA + [Dihydrolipoyllysine-residue succinyltransferase] S-glutaryldihydrolipoyllysine (R02571, EC 2.3.1.61). Catalysed by 2-oxoglutarate dehydrogenase E2 component (dihydrolipoamide succinyltransferase): odhB (HZ993_01870).
* Enzyme N6-(dihydrolipoyl)lysine => Enzyme N6-(lipoyl)lysine. Enzyme N6-(dihydrolipoyl)lysine + NAD+ <=> Enzyme N6-(lipoyl)lysine + NADH + H+ (R07618, EC 1.8.1.4). Catalysed by dihydrolipoyl dehydrogenase: lpdA (HZ993_00900), lpdA (HZ993_01875), lpdA (HZ993_12505), HZ993_21780.
* D-Lysine <=> 6-Amino-2-oxohexanoate. D-Lysine + 2-Oxo acid <=> 6-Amino-2-oxohexanoate + D-Amino acid (R02851, EC 2.6.1.21). Catalysed by D-alanine transaminase: HZ993_12945.
